C_beijerinckii_13821 (DriesClose/Validation-PaRMMoSaHN): linoleate biosynthesis II (animals)
Organism: an organism or community that the file does not name
33 reactions and 1 gene.

1. Butanoate:CoA ligase (AMP-forming) (rxn00873_c0), EC 6.2.1.3
   ATP + CoA + Butyrate → PPi + H+ + AMP + Butyryl-CoA  (cytosol)
   Genes: EGBHEG_01720

2. Palmitate:CoA ligase (AMP-forming) (rxn00947_c0), EC 6.2.1.3
   ATP + CoA + Palmitate → PPi + H+ + AMP + Palmitoyl-CoA  (cytosol)
   Genes: EGBHEG_01720

3. FACOAL140(ISO) (rxn05247_c0), EC 6.2.1.3
   ATP + CoA + fa1 → PPi + AMP + fa1coa  (cytosol)
   Genes: EGBHEG_01720

4. FACOAL150(anteiso) (rxn05248_c0), EC 6.2.1.3
   ATP + CoA + fa4 → PPi + AMP + fa4coa  (cytosol)
   Genes: EGBHEG_01720

5. FACOAL150(ISO) (rxn05249_c0), EC 6.2.1.3
   ATP + CoA + fa3 → PPi + AMP + fa3coa  (cytosol)
   Genes: EGBHEG_01720

6. FACOAL160(ISO) (rxn05250_c0), EC 6.2.1.3
   ATP + CoA + fa6 → PPi + AMP + fa6coa  (cytosol)
   Genes: EGBHEG_01720

7. FACOAL170(anteiso) (rxn05251_c0), EC 6.2.1.3
   ATP + CoA + fa12 → PPi + AMP + fa12coa  (cytosol)
   Genes: EGBHEG_01720

8. FACOAL170(ISO) (rxn05252_c0), EC 6.2.1.3
   ATP + CoA + fa11 → PPi + AMP + fa11coa  (cytosol)
   Genes: EGBHEG_01720

9. acyl-coenzyme A ligase (rxn05736_c0), EC 6.2.1.3
   ATP + CoA + Myristic acid → PPi + H+ + AMP + Myristoyl-CoA  (cytosol)
   Genes: EGBHEG_01720

10. fatty-acid-CoA ligase (decanoate transport via vectoral Co-A coupling) (rxn08448_c0), EC 6.2.1.3
   ATP [cytosol] + CoA [cytosol] + H+ [extracellular space] + Decanoate [extracellular space] → PPi [cytosol] + 2 H+ [cytosol] + AMP [cytosol] + Decanoyl-CoA [cytosol]
   Genes: EGBHEG_01720

11. fatty-acid-CoA ligase (dodecanoate transport via vectoral Co-A coupling) (rxn08449_c0), EC 6.2.1.3
   ATP [cytosol] + CoA [cytosol] + H+ [extracellular space] + ddca [extracellular space] → PPi [cytosol] + 2 H+ [cytosol] + AMP [cytosol] + Lauroyl-CoA [cytosol]
   Genes: EGBHEG_01720

12. fatty-acid-CoA ligase (tetradecanoate transport via vectoral Co-A coupling) (rxn08450_c0), EC 6.2.1.3
   ATP [cytosol] + CoA [cytosol] + H+ [extracellular space] + Myristic acid [extracellular space] → PPi [cytosol] + 2 H+ [cytosol] + AMP [cytosol] + Myristoyl-CoA [cytosol]
   Genes: EGBHEG_01720

13. fatty-acid-CoA ligase (tetradecenoate transport via vectoral Co-A coupling) (rxn08451_c0), EC 6.2.1.3
   ATP [cytosol] + CoA [cytosol] + H+ [extracellular space] + tetradecenoate [extracellular space] → PPi [cytosol] + H+ [cytosol] + AMP [cytosol] + Tetradecenoyl-CoA [cytosol]
   Genes: EGBHEG_01720

14. fatty-acid-CoA ligase (hexadecanoate transport via vectoral Co-A coupling) (rxn08452_c0), EC 6.2.1.3
   ATP [cytosol] + CoA [cytosol] + H+ [extracellular space] + Palmitate [extracellular space] → PPi [cytosol] + 2 H+ [cytosol] + AMP [cytosol] + Palmitoyl-CoA [cytosol]
   Genes: EGBHEG_01720

15. fatty-acid-CoA ligase (hexadecenoate transport via vectoral Co-A coupling) (rxn08453_c0), EC 6.2.1.3
   ATP [cytosol] + CoA [cytosol] + H+ [extracellular space] + hexadecenoate [extracellular space] → PPi [cytosol] + H+ [cytosol] + AMP [cytosol] + Hexadecenoyl-CoA [cytosol]
   Genes: EGBHEG_01720

16. fatty-acid-CoA ligase (octadecanoate transport via vectoral Co-A coupling) (rxn08454_c0), EC 6.2.1.3
   ATP [cytosol] + CoA [cytosol] + H+ [extracellular space] + ocdca [extracellular space] → PPi [cytosol] + 2 H+ [cytosol] + AMP [cytosol] + strcoa [cytosol]
   Genes: EGBHEG_01720

17. fatty-acid-CoA ligase (octadecenoate transport via vectoral Co-A coupling) (rxn08455_c0), EC 6.2.1.3
   ATP [cytosol] + CoA [cytosol] + H+ [extracellular space] + octadecenoate [extracellular space] → PPi [cytosol] + H+ [cytosol] + AMP [cytosol] + Octadecenoyl-CoA [cytosol]
   Genes: EGBHEG_01720

18. fatty-acid-CoA ligase (hexanoate transport via vectoral Co-A coupling) (rxn08456_c0), EC 6.2.1.3
   ATP [cytosol] + CoA [cytosol] + H+ [extracellular space] + Hexanoate [extracellular space] → PPi [cytosol] + 2 H+ [cytosol] + AMP [cytosol] + Hexanoyl-CoA [cytosol]
   Genes: EGBHEG_01720

19. fatty-acid-CoA ligase (octanoate transport via vectoral Co-A coupling) (rxn08457_c0), EC 6.2.1.3
   ATP [cytosol] + CoA [cytosol] + H+ [extracellular space] + octanoate [extracellular space] → PPi [cytosol] + 2 H+ [cytosol] + AMP [cytosol] + Octanoyl-CoA [cytosol]
   Genes: EGBHEG_01720

20. octanoyl-CoA ligase (rxn09444_c0), EC 6.2.1.3
   ATP + CoA + octanoate → PPi + H+ + AMP + Octanoyl-CoA  (cytosol)
   Genes: EGBHEG_01720

21. fatty-acid--CoA ligase (octadecynoate) (rxn09447_c0), EC 6.2.1.3
   ATP + CoA + octadecynoate → PPi + AMP + Octadecynoyl-CoA  (cytosol)
   Genes: EGBHEG_01720

22. acyl-coenzyme A ligase (rxn09449_c0), EC 6.2.1.3
   ATP + CoA + ocdca → PPi + H+ + AMP + strcoa  (cytosol)
   Genes: EGBHEG_01720

23. acyl-coenzyme A ligase (rxn09452_c0), EC 6.2.1.3
   ATP + CoA + ddca → PPi + H+ + AMP + Lauroyl-CoA  (cytosol)
   Genes: EGBHEG_01720

24. fatty-acid--CoA ligase (decanoate), peroxisomal (rxn09453_c0), EC 6.2.1.3
   ATP + CoA + Decanoate → PPi + H+ + AMP + Decanoyl-CoA  (cytosol)
   Genes: EGBHEG_01720

25. fatty-acid--CoA ligase (Iso-C16:1) (rxn10019_c0), EC 6.2.1.3
   ATP + CoA + Fatty acid (Iso-C16:1) ⇌ PPi + H+ + AMP + Iso-C16:1 CoA  (cytosol)
   Genes: EGBHEG_01720

26. fatty-acid--CoA ligase (anteiso-C17:1) (rxn10020_c0), EC 6.2.1.3
   ATP + CoA + Fatty acid (Anteiso-C17:1) ⇌ PPi + H+ + AMP + Anteiso-C17:1 CoA  (cytosol)
   Genes: EGBHEG_01720

27. fatty-acid--CoA ligase (Iso-C17:1) (rxn10021_c0), EC 6.2.1.3
   ATP + CoA + Fatty acid (Iso-C17:1) ⇌ PPi + H+ + AMP + Iso-C17:1 CoA  (cytosol)
   Genes: EGBHEG_01720

28. fatty-acid--CoA ligase (Iso-C14:0) (rxn10404_c0), EC 6.2.1.3
   ATP + CoA + fa1 → PPi + AMP + Iso-C14:0 CoA  (cytosol)
   Genes: EGBHEG_01720

29. fatty-acid--CoA ligase (anteiso-C15:0) (rxn10405_c0), EC 6.2.1.3
   ATP + CoA + fa4 → PPi + AMP + Anteiso-C15:0 CoA  (cytosol)
   Genes: EGBHEG_01720

30. fatty-acid--CoA ligase (Iso-C15:0) (rxn10406_c0), EC 6.2.1.3
   ATP + CoA + fa3 → PPi + AMP + Iso-C15:0 CoA  (cytosol)
   Genes: EGBHEG_01720

31. fatty-acid--CoA ligase (Iso-C16:0) (rxn10407_c0), EC 6.2.1.3
   ATP + CoA + fa6 → PPi + AMP + Iso-C16:0 CoA  (cytosol)
   Genes: EGBHEG_01720

32. fatty-acid--CoA ligase (Iso-C17:0) (rxn10409_c0), EC 6.2.1.3
   ATP + CoA + fa11 → PPi + AMP + Iso-C17:0 CoA  (cytosol)
   Genes: EGBHEG_01720

33. acyl coa transferase (c18:1(c9)) (rxn12282_c0), EC 6.2.1.3
   ATP + CoA + Oleate → PPi + H+ + AMP + cis-octadec-9-enoyl-coa  (cytosol)
   Genes: EGBHEG_01720